Glycine, serine and threonine metabolism in Saccharomyces cerevisiae S288C
Subsystem of The Consensus Genome-Scale Metabolic Model of Yeast (hongzhonglu/digital_cell_course), a genome-scale metabolic model of Saccharomyces cerevisiae S288C. It holds 26 reactions and 21 genes.

- ATP + L-aspartate -> 4-phospho-L-aspartate + ADP in the cytoplasm. aspartate kinase (EC 2.7.2.4), encoded by HOM3. PMID 9315655.
- 4-phospho-L-aspartate + H+ + NADPH -> L-aspartate 4-semialdehyde + NADP(+) + phosphate in the cytoplasm. aspartate-semialdehyde dehydrogenase (EC 1.2.1.11), encoded by HOM2. PMID 2570346.
- H+ + L-aspartate 4-semialdehyde + NADH -> L-homoserine + NAD in the cytoplasm. homoserine dehydrogenase (NADH) (EC 1.1.1.3), encoded by HOM6. PMID 8500624, 11341914.
- ATP + L-homoserine -> ADP + H+ + O-phospho-L-homoserine in the cytoplasm. homoserine kinase (EC 2.7.1.39), encoded by THR1. PMID 8973190.
- H2O + O-phospho-L-homoserine -> L-threonine + phosphate in the cytoplasm. threonine synthase (EC 4.2.3.1), encoded by THR4. PMID 8082795.
- L-threonine -> 2-oxobutanoate + ammonium in the cytoplasm. L-threonine deaminase (EC 4.3.1.17, 4.3.1.19), encoded by CHA1. PMID 1628804.
- L-threonine -> acetaldehyde + L-glycine in the cytoplasm. threonine aldolase (EC 4.1.2.48), encoded by GLY1. PMID 9151955.
- L-serine + THF <-> 5,10-methylenetetrahydrofolate + H2O + L-glycine in the cytoplasm. glycine hydroxymethyltransferase (EC 2.1.2.1), encoded by SHM2. PMID 8852837. alternative MetaNetX ID MNXR124474 (PR #220)
- H+ + L-aspartate 4-semialdehyde + NADPH -> L-homoserine + NADP(+) in the cytoplasm. homoserine dehydrogenase (NADP) (EC 1.1.1.3), encoded by HOM6. PMID 8500624.
- L-allothreonine + NADP(+) <-> H+ + L-2-amino-3-oxobutanoate + NADPH in the cytoplasm. L-allo-threonine dehydrogenase (EC 1.1.1.381), encoded by ORA1. PMID 12535615.
- coenzyme A + L-2-amino-3-oxobutanoate -> acetyl-CoA + L-glycine in the cytoplasm. glycine C-acetyltransferase, no gene assigned. PMID 3086094.
- H+ + L-2-amino-3-oxobutanoate -> aminoacetone + carbon dioxide in the cytoplasm. L-2-amino-3-oxobutanoate decarboxylation (spontaneous), no gene assigned.
- aminoacetone + H2O + oxygen -> ammonium + hydrogen peroxide + methylglyoxal in the cytoplasm. Aminoacetone:oxygen oxidoreductase(deaminating)(flavin-containing), no gene assigned. PMID 3086094.
- L-serine + NADP(+) -> H+ + L-alpha-formylglycine + NADPH in the cytoplasm. L-serine dehydrogenase (EC 1.1.1.381), encoded by ORA1. PMID 12535615.
- L-serine + THF <-> 5,10-methylenetetrahydrofolate + H2O + L-glycine in the mitochondrion. glycine hydroxymethyltransferase (EC 2.1.2.1), encoded by SHM1. PMID 22672422, 8852837. alternative MetaNetX ID MNXR124474 (PR #220)
- L-glycine + NAD + THF -> 5,10-methylenetetrahydrofolate + ammonium + carbon dioxide + NADH in the mitochondrion. glycine cleavage system (EC 1.4.4.2, 1.8.1.4, 2.1.2.10), encoded by GCV3 and GCV1 and LPD1 and GCV2.
- dihydrolipoamide + NAD -> H+ + lipoamide + NADH in the mitochondrion. glycine-cleavage complex (lipoamide) (EC 1.2.4.2, 1.4.4.2, 1.8.1.4, 2.1.2.10, 2.3.1.61), encoded by (GCV3 and GCV1 and LPD1 and GCV2) or (KGD2 and LPD1 and KGD1).
- L-allothreonine -> acetaldehyde + L-glycine in the cytoplasm. L-allo-threonine aldolase (EC 4.1.2.48), encoded by GLY1. PMID 9151955.
- 3-phosphonato-D-glycerate(3-) + NAD -> 3-phospho-hydroxypyruvate + H+ + NADH in the cytoplasm. phosphoglycerate dehydrogenase (EC 1.1.1.399, 1.1.1.95), encoded by SER3 or SER33. PMID 12525494.
- 3-phospho-hydroxypyruvate + L-glutamate -> 2-oxoglutarate + 3-phospho-serine in the cytoplasm. phosphoserine transaminase (EC 2.6.1.52), encoded by SER1. PMID 8017107.
- NAD + 2-hydroxyglutarate <-> 2-oxoglutarate + H+ + NADH in the cytoplasm. phosphoglycerate dehydrogenase (EC 1.1.1.95), encoded by SER33 or SER3. metabolites observed in metabolomics data (PR #156)
- 3-phospho-serine + H2O -> L-serine + phosphate in the cytoplasm. phosphoserine phosphatase (L-serine) (EC 3.1.3.3), encoded by SER2. PMID 1326413.
- L-homocysteine + L-serine -> H2O + L-cystathionine in the cytoplasm. cystathionine beta-synthase (EC 4.2.1.22), encoded by CYS4. PMID 10766767.
- L-serine -> ammonium + pyruvate in the cytoplasm. L-serine deaminase (EC 4.3.1.17, 4.3.1.19), encoded by CHA1. PMID 2194168.
- H2O + O-phospho-L-threonine -> L-threonine + phosphate in the cytoplasm. acid phosphatase / phosphotransferase (EC 3.1.3.-), no gene assigned. added after the Biolog update (PR #149); rhea:30579;O-phospho-L-threonine_P Source
- H2O + O-phosphonatooxy-D-serine(2-) <-> phosphate + D-Serine in the cytoplasm. D-O-Phosphoserine phosphohydrolase (EC 3.1.3.3), no gene assigned. added after the Biolog update (PR #149); rhea:24873;O-phosphonatooxy-D-serine(2-)_P Source

Genes: HOM3, HOM2, CYS4, GCV3, GCV1, LPD1, GCV2, SHM2, SHM1, KGD2, KGD1, HOM6, THR1, GLY1, ORA1, CHA1, SER3, SER33, SER2, SER1, THR4